Pathway: Acarbose and validamycin biosynthesis - Lactobacillus delbrueckii subsp. bulgaricus 2038
KEGG pathway ldl00525
Organism: Lactobacillus delbrueckii subsp. bulgaricus 2038 (Prokaryotes > Bacteria > Bacilli > Lactobacillus)
The steps and any description are KEGG's general ones. This genome's genes are matched to them by orthology.
Class: Metabolism > Biosynthesis of other secondary metabolites

Reactions
- D-Glucose 1-phosphate => dTDP-glucose. dTTP + D-Glucose 1-phosphate <=> Diphosphate + dTDP-glucose (R02328, EC 2.7.7.24). Catalysed by glucose-1-phosphate thymidylyltransferase: LBU_1446.
- dTDP-glucose => dTDP-4-oxo-6-deoxy-D-glucose. dTDP-glucose <=> dTDP-4-oxo-6-deoxy-D-glucose + H2O (R06513, EC 4.2.1.46). Catalysed by dTDP-glucose 4,6-dehydratase: LBU_1614.
